De Novo Triacylglycerol Biosynthesis TG(24:1(15Z)/18:4(6Z,9Z,12Z,15Z)/22:6(4Z,7Z,10Z,13Z,16Z,19Z)) (SMP0172869)

Organism: Rattus norvegicus
Category: Metabolite Pathway / Metabolic
Propagated by homology from SMP0024075

Summary
A triglyceride (TG, triacylglycerol, TAG, or triacylglyceride) is an ester derived from glycerol and three fatty acids. Triglycerides are the main constituents of body fat in humans and other animals, as well as vegetable fat. They are also present in the blood to enable the bidirectional transference of adipose fat and blood glucose from the liver, and are a major component of human skin oils. (Wikipedia) De novo biosynthesis of triglycerides is also known as the phosphatidic acid pathway, and it is mainly associated with the liver and adipose tissue. All membrane-localized enzymes are coloured dark green in the image. First, dihydroxyacetone phosphate (or glycerone phosphate) from glycolysis is used by the cytosolic enzyme glycerol-3-phosphate dehydrogenase [NAD(+)] to synthesize sn-glycerol 3-phosphate. Second, the mitochondrial outer membrane enzyme glycerol-3-phosphate acyltransferase esterifies an acyl-group to the sn-1 position of sn-glycerol 3-phosphate to form 1-acyl-sn-glycerol 3-phosphate (lysophosphatidic acid or LPA). The next three steps are localized to the endoplasmic reticulum membrane. The enzyme 1-acyl-sn-glycerol-3-phosphate acyltransferase converts LPA into phosphatidic acid (1,2-diacyl-sn-glycerol 3-phosphate) by esterifying an acyl-group to the sn-2 position of the glycerol backbone. Next, magnesium-dependent phosphatidate phosphatase catalyzes the conversion of phosphatidic acid into diacylglycerol. Last, the enzyme diacylglycerol O-acyltransferase synthesizes triacylglycerol from diacylglycerol and a fatty acyl-CoA.

Reactions among these elements
1. Dihydroxyacetone phosphate + NADH => Glycerol 3-phosphate + NAD; catalysed by Glycerol-3-phosphate dehydrogenase [NAD(+)], cytoplasmic
2. Nervonoyl-CoA + Glycerol 3-phosphate => Coenzyme A + LysoPA(24:1(15Z)/0:0); catalysed by Glycerol-3-phosphate acyltransferase (Gpat2)
3. LysoPA(24:1(15Z)/0:0) + Stearidonoyl-CoA => Coenzyme A + PA(24:1(15Z)/18:4(6Z,9Z,12Z,15Z)); catalysed by 1-Acyl-sn-glycerol-3-phosphate acyltransferase
4. PA(24:1(15Z)/18:4(6Z,9Z,12Z,15Z)) + Water => DG(24:1(15Z)/18:4(6Z,9Z,12Z,15Z)/0:0) + Phosphate; catalysed by Phosphatidate phosphatase
5. DG(24:1(15Z)/18:4(6Z,9Z,12Z,15Z)/0:0) + Docosahexaenoyl-CoA => TG(24:1(15Z)/18:4(6Z,9Z,12Z,15Z)/22:6(4Z,7Z,10Z,13Z,16Z,19Z)) + Coenzyme A; catalysed by Diacylglycerol O-acyltransferase

Proteins
Glycerol-3-phosphate dehydrogenase [NAD(+)], cytoplasmic (Gpd1, Q5I0F4)

Metabolites
Coenzyme A; DG(24:1(15Z)/18:4(6Z,9Z,12Z,15Z)/0:0); Dihydroxyacetone phosphate; Docosahexaenoyl-CoA; Glycerol 3-phosphate; Hydrogen Ion; LysoPA(24:1(15Z)/0:0); NAD; NADH; Nervonoyl-CoA; PA(24:1(15Z)/18:4(6Z,9Z,12Z,15Z)); Phosphate; Stearidonoyl-CoA; TG(24:1(15Z)/18:4(6Z,9Z,12Z,15Z)/22:6(4Z,7Z,10Z,13Z,16Z,19Z)); Water

References
PMID 15057822, PMID 22673903